# De Novo Triacylglycerol Biosynthesis TG(18:1(9Z)/20:1(11Z)/22:6(4Z,7Z,10Z,13Z,16Z,19Z)) (SMP0022314, PW023189)

Organism: Homo sapiens
Category: Metabolic

## Reactions
1. NADH + Dihydroxyacetone phosphate + Hydrogen Ion => NAD + Glycerol 3-phosphate; catalyst: Glycerol-3-phosphate dehydrogenase [NAD(+)], cytoplasmic (GPD1)
2. Oleoyl-CoA + Glycerol 3-phosphate => Coenzyme A + LPA(18:1(9Z)/0:0); catalyst: Glycerol-3-phosphate acyltransferase 1, mitochondrial (GPAM)
3. LPA(18:1(9Z)/0:0) + Gondoyl-CoA => Coenzyme A + PA(18:1(9Z)/20:1(11Z)); catalyst: 1-acyl-sn-glycerol-3-phosphate acyltransferase alpha (AGPAT1)
4. Water + PA(18:1(9Z)/20:1(11Z)) => DG(18:1(9Z)/20:1(11Z)/0:0) + Phosphate; catalyst: Phosphatidate phosphatase LPIN1 (LPIN1)
5. Docosahexaenoyl-CoA + DG(18:1(9Z)/20:1(11Z)/0:0) => Coenzyme A + TG(18:1(9Z)/20:1(11Z)/22:6(4Z,7Z,10Z,13Z,16Z,19Z)); catalyst: Diacylglycerol O-acyltransferase 1 (DGAT1)

## Linked pathways
Glycolysis via Dihydroxyacetone phosphate

## Proteins
Glycerol-3-phosphate acyltransferase 1, mitochondrial (GPAM, Q9HCL2); Glycerol-3-phosphate dehydrogenase [NAD(+)], cytoplasmic (GPD1, P21695); 1-acyl-sn-glycerol-3-phosphate acyltransferase alpha (AGPAT1, Q99943); Diacylglycerol O-acyltransferase 1 (DGAT1, O75907); Phosphatidate phosphatase LPIN1 (LPIN1, Q14693)

## Metabolites
Coenzyme A; DG(18:1(9Z)/20:1(11Z)/0:0); Dihydroxyacetone phosphate; Docosahexaenoyl-CoA; Glycerol 3-phosphate; Gondoyl-CoA; Hydrogen Ion; LPA(18:1(9Z)/0:0); NAD; NADH; Oleoyl-CoA; PA(18:1(9Z)/20:1(11Z)); Phosphate; TG(18:1(9Z)/20:1(11Z)/22:6(4Z,7Z,10Z,13Z,16Z,19Z)); Water

## Summary
A triglyceride (TG, triacylglycerol, TAG, or triacylglyceride) is an ester derived from glycerol and three fatty acids. Triglycerides are the main constituents of body fat in humans and other animals, as well as vegetable fat. They are also present in the blood to enable the bidirectional transference of adipose fat and blood glucose from the liver, and are a major component of human skin oils. (Wikipedia) De novo biosynthesis of triglycerides is also known as the phosphatidic acid pathway, and it is mainly associated with the liver and adipose tissue. All membrane-localized enzymes are coloured dark green in the image. First, dihydroxyacetone phosphate (or glycerone phosphate) from glycolysis is used by the cytosolic enzyme glycerol-3-phosphate dehydrogenase [NAD(+)] to synthesize sn-glycerol 3-phosphate. Second, the mitochondrial outer membrane enzyme glycerol-3-phosphate acyltransferase esterifies an acyl-group to the sn-1 position of sn-glycerol 3-phosphate to form 1-acyl-sn-glycerol 3-phosphate (lysophosphatidic acid or LPA). The next three steps are localized to the endoplasmic reticulum membrane. The enzyme 1-acyl-sn-glycerol-3-phosphate acyltransferase converts LPA into phosphatidic acid (1,2-diacyl-sn-glycerol 3-phosphate) by esterifying an acyl-group to the sn-2 position of the glycerol backbone. Next, magnesium-dependent phosphatidate phosphatase catalyzes the conversion of phosphatidic acid into diacylglycerol. Last, the enzyme diacylglycerol O-acyltransferase synthesizes triacylglycerol from diacylglycerol and a fatty acyl-CoA.

## References
PMID 18238778, PMID 21873652, PMID 16214399, PMID 8944226, PMID 24549054, PMID 7772607, PMID 14702039, PMID 17974005